One subsystem of StreptococcusAgalactiae.mdl (vicru93/Community-scale-metabolic-modelling-in-AD), a genome-scale metabolic model of an organism or community that the file does not name: 6 reactions and 10 genes.
The model file names no subsystems; reactions are grouped by the subsystem or pathway that their identifiers have in BiGG, VMH, KEGG or MetaCyc, so a group may be only a fragment of its pathway.

- NADH + H+ + Menaquinone 8 → NAD + Menaquinol 8 in the cytosol. NADH dehydrogenase (menaquinone-8 & 0 protons) (EC 1.6.5.3), encoded by REF_Streptococcus_agalactiae_RAST.CDS.1677_mRNA and REF_Streptococcus_agalactiae_RAST.CDS.749 and REF_Streptococcus_agalactiae_RAST.CDS.1677 and REF_Streptococcus_agalactiae_RAST.CDS.749_mRNA.
- L-Lactate + Ubiquinone-8 → Pyruvate + Ubiquinol-8 in the cytosol. lactate oxidation (EC 1.1.2.3), encoded by REF_Streptococcus_agalactiae_RAST.CDS.131_mRNA and REF_Streptococcus_agalactiae_RAST.CDS.932_mRNA and REF_Streptococcus_agalactiae_RAST.CDS.932 and REF_Streptococcus_agalactiae_RAST.CDS.131.
- L-Lactate + Menaquinone 8 → Pyruvate + Menaquinol 8 in the cytosol. L-Lactate dehydrogenase (menaquinone) (EC 1.1.2.3), encoded by REF_Streptococcus_agalactiae_RAST.CDS.131_mRNA and REF_Streptococcus_agalactiae_RAST.CDS.932_mRNA and REF_Streptococcus_agalactiae_RAST.CDS.932 and REF_Streptococcus_agalactiae_RAST.CDS.131.
- 2 H+ [cytosol] + H2 [cytosol] + Ubiquinone-8 [cytosol] → 2 H+ [extracellular space] + Ubiquinol-8 [cytosol]. hydrogenase (ubiquinone-8: 2 protons) (periplasm) (EC 1.18.99.1), encoded by REF_Streptococcus_agalactiae_RAST.CDS.1676_mRNA and REF_Streptococcus_agalactiae_RAST.CDS.1676.
- NADH + H+ + 2-Demethylmenaquinone 8 → NAD + 2-Demethylmenaquinol 8 in the cytosol. quinone reductase (EC 1.6.5.2, 1.6.5.3), encoded by REF_Streptococcus_agalactiae_RAST.CDS.1677_mRNA and REF_Streptococcus_agalactiae_RAST.CDS.749 and REF_Streptococcus_agalactiae_RAST.CDS.1677 and REF_Streptococcus_agalactiae_RAST.CDS.749_mRNA.
- NAD [cytosol] + 2.8 H+ [extracellular space] + 2-Demethylmenaquinol 8 [cytosol] → NADH [cytosol] + 3.8 H+ [cytosol] + 2-Demethylmenaquinone 8 [cytosol]. NADH dehydrogenase (demethylmenaquinone-8 & 2.8 protons) (EC 1.6.5.3), no gene assigned.

Subsystem: Oxidative Phosphorylation